One subsystem of 2702.177 (emmamglass/Gardnerella_Pangenome), a genome-scale metabolic model of Gardnerella vaginalis: 12 reactions and 11 genes.
The model file names no subsystems; reactions are grouped by the subsystem or pathway that their identifiers have in BiGG, VMH, KEGG or MetaCyc, so a group may be only a fragment of its pathway.
Identifiers like bph:Bphy_6284 are KEGG genes, often of other species, which seem to stand in for this genome's matching genes.

1. Creatine amidinohydrolase, EC 3.5.3.3
   Creatine + H2O → Urea + Sarcosine  (cytosol)
   Genes: bph:Bphy_6284

2. Homoserine Dehydrogenase, EC 1.1.1.3
   NAD + L-Homoserine ⇌ NADH + H+ + L-Aspartate4-semialdehyde  (cytosol)
   Genes: gva:HMPREF0424_1231

3. Aspartate-Semialdehyde Dehydrogenase, EC 1.2.1.11
   4-Phospho-L-aspartate + NADPH + H+ ⇌ L-Aspartate4-semialdehyde + NADP + Phosphate  (cytosol)
   Genes: gva:HMPREF0424_0130 or kci:CKCE_0405

4. Homoserine Dehydrogenase, EC 1.1.1.3
   NADP + L-Homoserine ⇌ NADPH + H+ + L-Aspartate4-semialdehyde  (cytosol)
   Genes: gva:HMPREF0424_1231

5. ATP:L-homoserine O-phosphotransferase, EC 2.7.1.39
   ATP + L-Homoserine → ADP + H+ + O-Phospho-L-homoserine  (cytosol)
   Genes: gva:HMPREF0424_1230

6. O-Phospho-L-homoserine phospho-lyase (adding water), EC 4.2.3.1, 4.2.99.2
   O-Phospho-L-homoserine + H2O → L-Threonine + Phosphate  (cytosol)
   Genes: gva:HMPREF0424_1019

7. Aspartate Kinase, EC 2.7.2.4
   ATP + L-Aspartate ⇌ ADP + 4-Phospho-L-aspartate  (cytosol)
   Genes: gvg:HMPREF0421_20042 or blo:BL0493

8. L-O-Phosphoserine phosphohydrolase, EC 3.1.3.3
   phosphoserine + H2O → Phosphate + L-Serine  (cytosol)
   Genes: gva:HMPREF0424_0898

9. L-Serine Ammonia-Lyase, EC 4.2.1.13, 4.3.1.17, 4.3.1.19
   L-Serine → NH3 + Pyruvate  (cytosol)
   Genes: gva:HMPREF0424_0569

10. 5,10-Methylenetetrahydrofolate:glycine hydroxymethyltransferase, EC 2.1.2.1
   L-Serine + Tetrahydrofolate ⇌ 5-10-Methylenetetrahydrofolate + H2O + Glycine  (cytosol)
   Genes: emt:CPZ25_004365

11. L-Serine Hydro-Lyase (Adding Homocysteine; L-Cystathionine-Forming), EC 4.2.1.22
   L-Serine + Homocysteine ⇌ (2R)-2-azaniumyl-4-{[(2R)-2-azaniumyl-2-carboxylatoethyl]sulfanyl}butanoate + H2O  (cytosol)

12. L-Serine Hydro-Lyase (Adding Hydrogen Sulfide, L-Cysteine-Forming), EC 4.2.1.22
   L-Serine + H+ + H2S ⇌ H2O + L-Cysteine  (cytosol)

Genes: bph:Bphy_6284, gva:HMPREF0424_1019, gva:HMPREF0424_0569, gva:HMPREF0424_0130, kci:CKCE_0405, emt:CPZ25_004365, gva:HMPREF0424_1231, gva:HMPREF0424_1230, gvg:HMPREF0421_20042, blo:BL0493, gva:HMPREF0424_0898

Subsystem: Glycine, serine and threonine metabolism